Organism: Escherichia coli DH1
Category: Metabolite Pathway / Metabolic

## Description
The sulfur metabolism pathway starts in three possible ways. The first is the uptake of sulfate through an active transport reaction via a sulfate transport system containing an ATP-binding protein which hydrolyses ATP. Sulfate is converted by the sulfate adenylyltransferase enzymatic complex to adenosine phosphosulfate through the addition of adenine from a molecule of ATP, along with one phosphate group. Adenosine phosphosulfate is further converted to phoaphoadenosine phosphosulfate through an ATP hydrolysis and dehydrogenation reaction by the adenylyl-sulfate kinase. Phoaphoadenosine phosphosulfate is finally dehydrogenated and converted to sulfite by phosphoadenosine phosphosulfate reductase. This reaction requires magnesium, and adenosine 3',5'-diphosphate is the bi-product. A thioredoxin is also oxidized. Sulfite can also be produced from the dehydrogenation of cyanide along with the conversion of thiosulfate to thiocyanate by the thiosulfate sulfurtransferase enzymatic complex. Sulfite next undergoes a series of reactions that lead to the production of pyruvic acid, which is a precursor for pathways such as gluconeogenesis. The first reaction in this series is the conversion of sulfite to hydrogen sulfide through hygrogenation and the deoxygenation of sulfite to form a water molecule. The reaction is catalyzed by the sulfite reductase [NADPH] flavoprotein alpha and beta components. Siroheme, 4Fe-4S, flavin mononucleotide, and FAD function as cofactors or prosthetic groups. Hydrogen sulfide next undergoes dehydrogenation in a reversible reaction to form L-Cysteine and acetic acid, via the cysteine synthase complex and the coenzyme pyridoxal 5'-phosphate. L-Cysteine is dehydrogenated and converted to 2-aminoacrylic acid (a bronsted acid) and hydrogen sulfide(which may be reused) by a larger enzymatic complex composed of cysteine synthase A/B, protein malY, cystathionine-β-lyase, and tryptophanase, along with the coenzyme pyridoxal 5'-phosphate. 2-aminoacrylic acid isomerizes to 2-iminopropanoate, which along with a water molecule and a hydrogen ion is lastly converted to pyruvic acid and ammonium in a spontaneous fashion. The second possible initial starting point for sulfur metabolism is the import of taurine(an alternate sulfur source) into the cytoplasm via the taurine ABC transporter complex. Taurine, oxoglutaric acid, and oxygen are converted to sulfite by the alpha-ketoglutarate-dependent taurine dioxygenase. Carbon dioxide, succinic acid, and aminoacetaldehyde are bi-products of this reaction. Sulfite next enters pyruvic acid synthesis as already described. The third variant of sulfur metabolism starts with the import of an alkyl sulfate, in this case 1-butanesulfonate, into the cytoplasm via an aliphatic sulfonate ABC transporter complex which hydrolyses ATP. 1-butanesulfonate is dehydrogenated and along with oxygen is converted to sulfite and betaine aldehyde by the FMNH2-dependent alkanesulfonate monooxygenase enzyme. Water and flavin mononucleotide(which is used in a subsequent reaction as a prosthetic group) are also produced. Sulfite is next converted to pyruvic acid by the process already described.

## References
PMID 2185135, PMID 1316900, PMID 9278503, PMID 16738553, PMID 1332767, PMID 8955387, PMID 3045764, PMID 1712397, PMID 9097039, PMID 14672665, PMID 7982894, PMID 9205837

Pathway: Sulfur Metabolism (Methanesulfonate) (SMP0441666)